model_carveme (Halo-GEM): Vitamins and Cofactor Biosynthesis
Organism: an organism that the file does not name
3 reactions and 3 genes.
The model file names no subsystems; reactions are grouped by the subsystem or pathway that their identifiers have in BiGG, VMH, KEGG or MetaCyc, so a group may be only a fragment of its pathway.

1. Acyl Carrier Protein Synthase (ACPS), EC 3.6.1.-
   CoA + H2O => 2 H+ + Pantetheine 4'-phosphate + Adenosine 3',5'-bisphosphate  (cytosol)
   Genes: G_g2995

2. 5,10-methylenetetrahydrofolate reductase (FADH2) (MTHFR), EC 1.7.99.5
   FADH2 + H+ + 5,10-Methylenetetrahydrofolate => 5-Methyltetrahydrofolate + FAD  (cytosol)
   Genes: G_g2505

3. Phosphopantothenate-cysteine ligase (PPNCL), EC 6.3.2.5
   D-4'-Phosphopantothenate + CTP + L-Cysteine => N-((R)-4-Phosphopantothenoyl)-L-cysteine + CDP + H+ + Phosphate  (cytosol)
   Genes: G_g2442